AGORA2 Helicobacter pylori Hp H 23: ROS detoxification
Organism: Helicobacter pylori Hp H 23
3 reactions and 7 genes.
Reactions are grouped by the subsystem they have in other AGORA2 strains.

1. Superoxide Dismutase, EC 1.15.1.1
   2 H+ + 2 superoxide -> Hydrogen peroxide + O2  (cytoplasm)
   Genes: AYS70_RS02790
   KEGG R00275; MetaNetX MNXR104498

2. hydrogen peroxide reductase (thioredoxin), EC 1.11.1.7
   Hydrogen peroxide + Reduced thioredoxin -> 2 H2O + Oxidized thioredoxin  (cytoplasm)
   Genes: AYS70_RS03700 or AYS70_RS00100
   MetaNetX MNXR84323

3. Hydrogen-Peroxide:Hydrogen-Peroxide Oxidoreductase Ec:1.11.1.6
   2 Hydrogen peroxide -> 2 H2O + O2  (cytoplasm)
   Genes: AYS70_RS03935 or WP_000247352.1 or WP_000719593.1 or AYS70_RS03095 or WP_000247352.1 or AYS70_RS03935 or AYS70_RS03095 or WP_000719593.1
   MetaNetX MNXR1045